One subsystem of NT5038 (franciscozorrilla/melanie_screen_GEMs), a genome-scale metabolic model of an organism or community that the file does not name: 12 reactions and 7 genes.
The model file names no subsystems; reactions are grouped by the subsystem or pathway that their identifiers have in BiGG, VMH, KEGG or MetaCyc, so a group may be only a fragment of its pathway.

1. Oxoglutarate dehydrogenase (dihydrolipoamide S-succinyltransferase), EC 2.3.1.61
   CoA + S Succinyldihydrolipoamide → Succinyl-CoA + Dihydrolipoamide  (cytosol)
   Genes: NZ_LR793266_1_886

2. Fumarate reductase, EC 1.3.99.1
   2-Demethylmenaquinol 8 + Fumarate → 2-Demethylmenaquinone 8 + Succinate  (cytosol)

3. Fumarase, EC 4.2.1.2
   Fumarate + H2O ⇌ L-Malate  (cytosol)

4. Malate dehydrogenase, EC 1.1.1.37
   L-Malate + NAD+ ⇌ H+ + NADH + Oxaloacetate  (cytosol)
   Genes: NZ_LR793266_1_550

5. Citrate synthase, EC 2.3.3.3
   Acetyl-CoA + H2O + Oxaloacetate → Citrate + CoA + H+  (cytosol)
   Genes: NZ_LR793266_1_675

6. ATP-Citrate lyase, EC 4.1.3.6
   ATP + Citrate + CoA → Acetyl-CoA + ADP + Oxaloacetate + Phosphate  (cytosol)

7. Aconitase, EC 4.2.1.3
   Citrate ⇌ Isocitrate  (cytosol)
   Genes: NZ_LR793266_1_674

8. Isocitrate dehydrogenase (NADP), EC 1.1.1.42
   Isocitrate + NADP+ ⇌ 2-Oxoglutarate + CO2 + NADPH  (cytosol)
   Genes: NZ_LR793266_1_676

9. 2-Oxogluterate dehydrogenase, EC 2.3.1.61
   2-Oxoglutarate + CoA + NAD+ → CO2 + NADH + Succinyl-CoA  (cytosol)
   Genes: NZ_LR793266_1_463 or (NZ_LR793266_1_886 and NZ_LR793266_1_887)

10. 2 oxoglutarate decarboxylase, EC 4.1.1.71
   2-Oxoglutarate + H+ → CO2 + Succinic semialdehyde  (cytosol)

11. Citrate lyase, EC 4.1.3.6
   Citrate → Acetate + Oxaloacetate  (cytosol)

12. Succinate dehydrogenase, EC 1.3.5.1
   FADH2 + Fumarate → FAD + Succinate  (cytosol)

Genes: NZ_LR793266_1_674, NZ_LR793266_1_886, NZ_LR793266_1_463, NZ_LR793266_1_887, NZ_LR793266_1_675, NZ_LR793266_1_676, NZ_LR793266_1_550

Subsystem: Citric Acid Cycle